Bacteroides thetaiotaomicron VPI-5482 (mmundy42/cobrababel): Amino Acid Metabolism
Organism: Bacteroides thetaiotaomicron
3 reactions and 4 genes.
The model file names no subsystems; reactions are grouped by the subsystem or pathway that their identifiers have in BiGG, VMH, KEGG or MetaCyc, so a group may be only a fragment of its pathway.

reaction | equation | compartment | EC | gene rule | PMID
2-Acetolactate pyruvate-lyase (carboxylating) | (S)-2-Acetolactate + Thiamine diphosphate <=> Hydroxy ethyl Thiamin diphosphate + pyruvate | cytosol | 2.2.1.6 | 226186.12.peg.2137 and 6666666.58896.peg.2233 | -
1-pyrroline-5-carboxylate dehydrogenase | L-Glutamate 5-semialdehyde + H2O + NAD+ => L-glutamate(1-) + 2 H+ + NADH | cytosol | 1.5.1.12 | 6666666.58896.peg.3329 | -
ornithine transacetylase | N(2)-acetyl-L-ornithine + L-glutamate(1-) <=> N-acetyl-L-glutamate(2-) + Ornithine | cytosol | 2.3.1.35 | 6666666.58896.peg.3788 | -